GECKO model of The Consensus Genome-Scale Metabolic Model of Yeast (SchubertP/DeleteriousGenes): Lysine metabolism
Organism: Saccharomyces cerevisiae S288C
20 reactions and 11 genes.

1. L-aminoadipate-semialdehyde dehydrogenase (NADPH), EC 1.2.1.31, 1.2.1.95, 2.7.8.7
   ATP + H+ + L-2-aminoadipate + NADPH + 4.63533 L-2-aminoadipate reductase + 0.00915542 L-aminoadipate-semialdehyde dehydrogenase-phosphopantetheinyl transferase -> AMP + diphosphate + L-allysine + NADP(+)  (cytoplasm)
   Genes: LYS2 and LYS5
   Evidence: PMID 3928261
   MetaNetX MNXR95156

2. saccharopine dehydrogenase (NADP, L-glutamate forming), EC 1.5.1.10
   H+ + L-allysine + L-glutamate + NADPH + 1.58109 Saccharopine dehydrogenase [NADP(+), L-glutamate-forming] -> H2O + L-saccharopine + NADP(+)  (cytoplasm)
   Genes: LYS9
   Evidence: PMID 3123231
   KEGG R02315; MetaNetX MNXR104236

3. saccharopine dehydrogenase (NAD, L-lysine forming), EC 1.5.1.7
   H2O + L-saccharopine + NAD + 1.54007 Saccharopine dehydrogenase [NAD(+), L-lysine-forming] -> 2-oxoglutarate + H+ + L-lysine + NADH  (cytoplasm)
   Genes: LYS1
   Evidence: PMID 3928261
   KEGG R00715; MetaNetX MNXR104237

4. 2-aminoadipate transaminase (iso1) (rev), EC 2.6.1.39, 2.6.1.57, 2.6.1.7
   2-oxoglutarate + L-2-aminoadipate + 0.367767 Uncharacterized protein YER152C -> 2-oxoadipic acid + L-glutamate  (cytoplasm)
   Genes: YER152C
   Evidence: PMID 10714900, 19342587
   KEGG R01939; MetaNetX MNXR95160

5. 2-aminoadipate transaminase (iso1), EC 2.6.1.39, 2.6.1.57, 2.6.1.7
   2-oxoadipic acid + L-glutamate + 0.367767 Uncharacterized protein YER152C -> 2-oxoglutarate + L-2-aminoadipate  (cytoplasm)
   Genes: YER152C
   Evidence: PMID 10714900, 19342587
   KEGG R01939; MetaNetX MNXR95160

6. 2-aminoadipate transaminase (iso2) (rev), EC 2.6.1.39, 2.6.1.57, 2.6.1.7
   2-oxoglutarate + L-2-aminoadipate + 0.335565 Aromatic/aminoadipate aminotransferase 1 -> 2-oxoadipic acid + L-glutamate  (cytoplasm)
   Genes: ARO8
   Evidence: PMID 10714900, 19342587
   KEGG R01939; MetaNetX MNXR95160

7. 2-aminoadipate transaminase (iso2), EC 2.6.1.39, 2.6.1.57, 2.6.1.7
   2-oxoadipic acid + L-glutamate + 0.335565 Aromatic/aminoadipate aminotransferase 1 -> 2-oxoglutarate + L-2-aminoadipate  (cytoplasm)
   Genes: ARO8
   Evidence: PMID 10714900, 19342587
   KEGG R01939; MetaNetX MNXR95160

8. 2-aminoadipate transaminase (iso3) (rev), EC 2.6.1.39, 2.6.1.57, 2.6.1.7
   2-oxoglutarate + L-2-aminoadipate + 0.243454 Probable kynurenine--oxoglutarate transaminase BNA3 -> 2-oxoadipic acid + L-glutamate  (cytoplasm)
   Genes: BNA3
   Evidence: PMID 10714900, 19342587
   KEGG R01939; MetaNetX MNXR95160

9. 2-aminoadipate transaminase (iso3), EC 2.6.1.39, 2.6.1.57, 2.6.1.7
   2-oxoadipic acid + L-glutamate + 0.243454 Probable kynurenine--oxoglutarate transaminase BNA3 -> 2-oxoglutarate + L-2-aminoadipate  (cytoplasm)
   Genes: BNA3
   Evidence: PMID 10714900, 19342587
   KEGG R01939; MetaNetX MNXR95160

10. citrate hydroxymutase, EC 4.2.1.-
   citrate + 1.05381 Homocitrate dehydratase, mitochondrial -> isocitrate  (mitochondrion)
   Genes: ACO2
   KEGG R01324; MetaNetX MNXR95384

11. citrate hydroxymutase (rev), EC 4.2.1.-
   isocitrate + 1.05381 Homocitrate dehydratase, mitochondrial -> citrate  (mitochondrion)
   Genes: ACO2
   KEGG R01324; MetaNetX MNXR95384

12. 2-methylcitrate dehydratase, EC 4.2.1.36
   homocitrate + 1.3567 Homoaconitase, mitochondrial -> but-1-ene-1,2,4-tricarboxylic acid + H2O  (mitochondrion)
   Genes: LYS4
   Evidence: PMID 5908136
   KEGG R03444; MetaNetX MNXR141287

13. homoacontinate hydratase (iso1), EC 4.2.1.36
   but-1-ene-1,2,4-tricarboxylic acid + H2O + 0.895589 Homoaconitase, mitochondrial -> homoisocitrate  (mitochondrion)
   Genes: LYS4
   Evidence: PMID 2507177
   KEGG R04371; MetaNetX MNXR100552

14. homoisocitrate dehydrogenase, EC 1.1.1.87
   homoisocitrate + NAD + 0.786203 Homoisocitrate dehydrogenase, mitochondrial -> 2-oxoadipic acid + CO2 + NADH  (mitochondrion)
   Genes: LYS12
   Evidence: PMID 10714900
   KEGG R01934; MetaNetX MNXR107239

15. homoacontinate hydratase (iso1) (rev), EC 4.2.1.36
   homoisocitrate + 0.895589 Homoaconitase, mitochondrial -> but-1-ene-1,2,4-tricarboxylic acid + H2O  (mitochondrion)
   Genes: LYS4
   Evidence: PMID 2507177
   KEGG R04371; MetaNetX MNXR100552

16. homoacontinate hydratase (iso2), EC 4.2.1.36
   but-1-ene-1,2,4-tricarboxylic acid + H2O + 1.73211 Homocitrate dehydratase, mitochondrial -> homoisocitrate  (mitochondrion)
   Genes: ACO2
   Evidence: PMID 2507177
   KEGG R04371; MetaNetX MNXR100552

17. homoacontinate hydratase (iso2) (rev), EC 4.2.1.36
   homoisocitrate + 1.73211 Homocitrate dehydratase, mitochondrial -> but-1-ene-1,2,4-tricarboxylic acid + H2O  (mitochondrion)
   Genes: ACO2
   Evidence: PMID 2507177
   KEGG R04371; MetaNetX MNXR100552

18. 2-methylcitrate dehydratase (rev), EC 4.2.1.36
   but-1-ene-1,2,4-tricarboxylic acid + H2O + 1.3567 Homoaconitase, mitochondrial -> homocitrate  (mitochondrion)
   Genes: LYS4
   Evidence: PMID 5908136
   KEGG R03444; MetaNetX MNXR141287

19. Cytochrome c lysine N-methyltransferase 1 (EC 2.1.1.59)
   S-adenosyl-L-methionine + [cytochrome c]-L-lysine + 15.4235 Cytochrome c lysine N-methyltransferase 1 -> H+ + S-adenosyl-L-homocysteine + [cytochrome c]-N6-methyl-L-lysine  (cytoplasm)
   Genes: CTM1
   KEGG R03875; MetaNetX MNXR108494

20. Cytochrome c lysine N-methyltransferase 1 (EC 2.1.1.59) (rev)
   H+ + S-adenosyl-L-homocysteine + [cytochrome c]-N6-methyl-L-lysine + 15.4235 Cytochrome c lysine N-methyltransferase 1 -> S-adenosyl-L-methionine + [cytochrome c]-L-lysine  (cytoplasm)
   Genes: CTM1
   KEGG R03875; MetaNetX MNXR108494